One subsystem of Bordetella_SEED_model (cristalzucsd/Achromobacter_xylosoxidans), a genome-scale metabolic model of Achromobacter: 6 reactions and 6 genes.
The model file names no subsystems; reactions are grouped by the subsystem or pathway that their identifiers have in BiGG, VMH, KEGG or MetaCyc, so a group may be only a fragment of its pathway.

1. maltose glucohydrolase, EC 3.2.1.20
   H2O + Maltose -> 2 D-Glucose  (cytosol_0)
   Genes: fig or 222.273.peg.917
   Note: PROTEIN_ASSOCIATION:fig|222.273.peg.917

2. Amylomaltase maltotetraose, EC 2.4.1.25, 2.4.1.8, 3.2.1.20
   Maltose + Maltotetraose <-> D-Glucose + Maltopentaose  (cytosol_0)
   Genes: fig or 222.273.peg.2943
   Note: PROTEIN_ASSOCIATION:fig|222.273.peg.2943

3. Amylomaltase maltopentaose, EC 2.4.1.25, 2.4.1.8, 3.2.1.20
   Maltose + Maltopentaose <-> D-Glucose + Maltohexaose  (cytosol_0)
   Genes: fig or 222.273.peg.2943
   Note: PROTEIN_ASSOCIATION:fig|222.273.peg.2943

4. Amylomaltase maltotriose, EC 2.4.1.25, 2.4.1.8, 3.2.1.20
   Maltose + Amylotriose <-> D-Glucose + Maltotetraose  (cytosol_0)
   Genes: fig or 222.273.peg.2943
   Note: PROTEIN_ASSOCIATION:fig|222.273.peg.2943

5. Maltose alpha D glucosylmutase, EC 5.4.99.16
   Maltose <-> TRHL  (cytosol_0)
   Genes: fig or 222.273.peg.2948 or fig or 222.273.peg.2947
   Note: PROTEIN_ASSOCIATION:(fig|222.273.peg.2948 or fig|222.273.peg.2947)

6. GTP alpha D glucose 1 phosphate guanylyltransferase, EC 2.7.7.34
   GTP + Glucose-1-phosphate <-> PPi + GDP-glucose  (cytosol_0)
   Genes: fig or 222.273.peg.3990
   Note: PROTEIN_ASSOCIATION:fig|222.273.peg.3990

Genes: fig, 222.273.peg.917, 222.273.peg.2943, 222.273.peg.2948, 222.273.peg.2947, 222.273.peg.3990

Subsystem: Starch and sucrose metabolism